Glycine and Serine Metabolism in Vibrio mediterranei NBRC 15635
Subsystem of EMBL GEMs Vibrio mediterranei NBRC 15635, a genome-scale metabolic model of Vibrio mediterranei NBRC 15635. It holds 11 reactions and 19 genes.
The model file names no subsystems; reactions are grouped by the subsystem or pathway that their identifiers have in BiGG, VMH, KEGG or MetaCyc, so a group may be only a fragment of its pathway.

1. D-serine dehydrogenase (DSERDHr)
   NADP+ + D-Serine <-> 2-Aminomalonate semialdehyde + H+ + NADPH  (cytosol)
   Genes: WP_062457816.1

2. L-serine dehydrogenase (LSERDHr), EC 1.1.1.276
   NADP+ + L-Serine <-> 2-Aminomalonate semialdehyde + H+ + NADPH  (cytosol)
   Genes: HOP38_RS24505 or WP_062457816.1

3. Glycerate kinase (GLYCK2), EC 2.7.1.31
   ATP + (R)-Glycerate -> D-Glycerate 2-phosphate + ADP + H+  (cytosol)
   Genes: WP_062456650.1

4. Phosphoglycerate dehydrogenase (PGCD), EC 1.1.1.95
   3-Phospho-D-glycerate + NAD+ -> 3-Phosphohydroxypyruvate + H+ + NADH  (cytosol)
   Genes: WP_006070179.1 or WP_062456611.1 or WP_062460185.1

5. Phosphoserine transaminase (PSERT), EC 2.6.1.52
   3-Phosphohydroxypyruvate + L-Glutamate -> 2-Oxoglutarate + O-Phospho-L-serine  (cytosol)
   Genes: WP_062459405.1 or WP_062460183.1

6. Phosphoserine phosphatase (L-serine) (PSP_L), EC 3.1.3.3
   H2O + O-Phospho-L-serine -> Phosphate + L-Serine  (cytosol)
   Genes: WP_062456874.1

7. Glycine hydroxymethyltransferase, reversible (GHMT2r), EC 2.1.2.1
   L-Serine + 5,6,7,8-Tetrahydrofolate <-> Glycine + H2O + 5,10-Methylenetetrahydrofolate  (cytosol)
   Genes: WP_062456970.1 or WP_062462156.1

8. Glycine C-acetyltransferase (GLYAT), EC 2.3.1.37
   Acetyl-CoA + Glycine <-> L-2-Amino-3-oxobutanoate + CoA  (cytosol)
   Genes: HOP38_RS20895 or WP_062455464.1

9. L-serine deaminase (SERD_L), EC 4.3.1.19
   L-Serine -> Ammonium + Pyruvate  (cytosol)
   Genes: tnaA or HOP38_RS10275 or WP_038224153.1 or WP_062457336.1

10. Phospho-L-serine phosphatase (periplasmic) (PSP_Lpp), EC 3.1.3.3
   H2O + O-Phospho-L-serine -> Phosphate + L-Serine  (periplasm)
   Genes: WP_006071542.1

11. L-threonine dehydrogenase (THRD), EC 1.1.1.103
   NAD+ + L-Threonine -> L-2-Amino-3-oxobutanoate + H+ + NADH  (cytosol)
   Genes: tdh

Genes: WP_062457816.1, WP_062456970.1, WP_062462156.1, HOP38_RS20895, WP_062455464.1, WP_062456650.1, HOP38_RS24505, WP_006070179.1, WP_062456611.1, WP_062460185.1, WP_062459405.1, WP_062460183.1, WP_062456874.1, WP_006071542.1, tnaA, HOP38_RS10275, WP_038224153.1, WP_062457336.1, tdh